Valine, leucine and isoleucine biosynthesis in Bacteroides eggerthii (metagenomic species pangenome msp_0036)
Subsystem of Gut microbiome atlas model msp_0036, a genome-scale metabolic model of Bacteroides eggerthii (metagenomic species pangenome msp_0036). It holds 13 reactions.
The model file names no subsystems; reactions are grouped by the subsystem or pathway that their identifiers have in BiGG, VMH, KEGG or MetaCyc, so a group may be only a fragment of its pathway.

1. rxn00735, EC 1.1.1.85
   NADH + CO2 + 2-Oxobutyrate ⇌ NAD + D-erythro-3-Methylmalate  (cytosol)

2. rxn02751
   H2O + Citraconate ⇌ D-erythro-3-Methylmalate  (cytosol)

3. 3-Carboxy-3-hydroxy-4-methylpentanoate 3-methyl-2-oxobutanoate-lyase, EC 2.3.3.13, 4.1.3.12
   H2O + Acetyl-CoA + 3-Methyl-2-oxobutanoate → CoA + H+ + 2-Isopropylmalate  (cytosol)

4. 2-Isopropylmalate hydro-lyase, EC 4.2.1.33
   2-Isopropylmalate ⇌ H2O + 2-Isopropylmaleate  (cytosol)

5. 3-Isopropylmalate hydro-lyase, EC 4.2.1.33
   3-Isopropylmalate ⇌ H2O + 2-Isopropylmaleate  (cytosol)

6. 3-Isopropylmalate:NAD+ oxidoreductase, EC 1.1.1.85
   NAD + 3-Isopropylmalate ⇌ NADH + H+ + 2-isopropyl-3-oxosuccinate  (cytosol)

7. (R)-2,3-Dihydroxy-3-methylbutanoate:NADP+ oxidoreductase, EC 1.1.1.86
   NADPH + H+ + 2-Oxo-3-hydroxyisovalerate → NADP + 2,3-Dihydroxy-isovalerate  (cytosol)

8. rxn05109, EC 2.3.3.-, 2.3.1.182
   H2O + Pyruvate + Acetyl-CoA → CoA + H+ + D-Citramalate  (cytosol)

9. (R)-2-Methylmalate hydro-lyase, EC 4.2.1.35
   D-Citramalate ⇌ H2O + Citraconate  (cytosol)

10. 2-aceto-2-hydroxybutanoate synthase, EC 4.1.3.18
   Pyruvate + H+ + 2-Oxobutyrate → CO2 + 2-Aceto-2-hydroxybutanoate  (cytosol)

11. (S)-2-Aceto-2-hydroxybutanoate:NADP+ oxidoreductase (isomerizing), EC 1.1.1.86, 5.4.99.3
   2-Aceto-2-hydroxybutanoate ⇌ (R)-3-Hydroxy-3-methyl-2-oxopentanoate  (cytosol)

12. (R)-2,3-Dihydroxy-3-methylpentanoate:NADP+ oxidoreductase, EC 1.1.1.86
   NADPH + H+ + (R)-3-Hydroxy-3-methyl-2-oxopentanoate → NADP + 2,3-Dihydroxy-3-methylvalerate  (cytosol)

13. (R)-2,3-Dihydroxy-3-methylpentanoate hydro-lyase, EC 4.2.1.9
   2,3-Dihydroxy-3-methylvalerate → H2O + 3MOP  (cytosol)